Fabibacter (bioasp/seed2lp): Glycerophospholipid metabolism
Organism: Roseivirga pacifica
93 reactions and 13 genes.
The model file names no subsystems; reactions are grouped by the subsystem or pathway that their identifiers have in BiGG, VMH, KEGG or MetaCyc, so a group may be only a fragment of its pathway.

1. 2-acyl-glycerophospho-glycerol acyltransferase (n-C14:0) (2AGPGAT140)
   2-Acyl-sn-glycero-3-phosphoglycerol (n-C14:0) + ATP + Tetradecanoate (n-C14:0) -> AMP + Phosphatidylglycerol (ditetradecanoyl, n-C14:0) + Diphosphate  (cytosol)

2. 2-acyl-glycerophospho-glycerol acyltransferase (n-C14:1) (2AGPGAT141)
   2-Acyl-sn-glycero-3-phosphoglycerol (n-C14:1) + ATP + Tetradecenoate (n-C14:1) -> AMP + Phosphatidylglycerol (ditetradec-7-enoyl, n-C14:1) + Diphosphate  (cytosol)

3. 2-acyl-glycerophospho-glycerol acyltransferase (n-C16:0) (2AGPGAT160)
   2-Acyl-sn-glycero-3-phosphoglycerol (n-C16:0) + ATP + Hexadecanoate (n-C16:0) -> AMP + Phosphatidylglycerol (dihexadecanoyl, n-C16:0) + Diphosphate  (cytosol)

4. 2-acyl-glycerophospho-glycerol acyltransferase (n-C16:1) (2AGPGAT161)
   2-Acyl-sn-glycero-3-phosphoglycerol (n-C16:1) + ATP + Hexadecenoate (n-C16:1) -> AMP + Phosphatidylglycerol (dihexadec-9-enoyl, n-C16:1) + Diphosphate  (cytosol)

5. 2-acyl-glycerophospho-glycerol acyltransferase (n-C18:1) (2AGPGAT181)
   2-Acyl-sn-glycero-3-phosphoglycerol (n-C18:1) + ATP + Octadecenoate (n-C18:1) -> AMP + Phosphatidylglycerol (dioctadec-11-enoyl, n-C18:1) + Diphosphate  (cytosol)

6. Acyl-(acyl carrier protein):phosphate acyltransferase (C18:0) (ACPPAT180)
   H+ + Octadecanoyl-ACP (n-C18:0ACP) + Phosphate -> Acyl carrier protein + Octadecanoyl-phosphate (n-C18:0)  (cytosol)

7. Acylphosphatase (C18:0) (APH180)
   H2O + Octadecanoyl-phosphate (n-C18:0) -> 2 H+ + Octadecanoate (n-C18:0) + Phosphate  (cytosol)
   Genes: BMW98_RS06000

8. 2-acyl-glycerophospho-glycerol acyltransferase (n-C18:0) (2AGPGAT180)
   2-Acyl-sn-glycero-3-phosphoglycerol (n-C18:0) + ATP + Octadecanoate (n-C18:0) -> AMP + Phosphatidylglycerol (dioctadecanoyl, n-C18:0) + Diphosphate  (cytosol)

9. Diacylglycerol kinase (n-C12:0) (DAGK120)
   1,2-Diacyl-sn-glycerol (didodecanoyl, n-C12:0) + ATP -> ADP + H+ + 1,2-didodecanoyl-sn-glycerol 3-phosphate  (cytosol)
   Genes: BMW98_RS14110

10. CDP-diacylglycerol synthetase (n-C12:0) (DASYN120), EC 2.7.7.41
   CTP + H+ + 1,2-didodecanoyl-sn-glycerol 3-phosphate -> CDP-1,2-didodecanoylglycerol + Diphosphate  (cytosol)
   Genes: BMW98_RS06145 or BMW98_RS06265

11. Phosphatidylglycerol synthase (n-C12:0) (PGSA120), EC 2.7.8.5
   CDP-1,2-didodecanoylglycerol + Glycerol 3-phosphate -> CMP + H+ + Phosphatidylglycerophosphate (didodecanoyl, n-C12:0)  (cytosol)

12. Phosphatidylglycerol phosphate phosphatase (n-C14:0) (PGPP120), EC 3.1.3.27
   H2O + Phosphatidylglycerophosphate (didodecanoyl, n-C12:0) -> Phosphatidylglycerol (didodecanoyl, n-C12:0) + Phosphate  (cytosol)

13. Phosphatidylserine syntase (n-C12:0) (PSSA120), EC 2.7.8.8
   CDP-1,2-didodecanoylglycerol + L-Serine -> CMP + H+ + Phosphatidylserine (didodecanoyl, n-C12:0)  (cytosol)
   Genes: BMW98_RS18715

14. Phosphatidylserine decarboxylase (n-C12:0) (PSD120), EC 4.1.1.65
   H+ + Phosphatidylserine (didodecanoyl, n-C12:0) -> CO2 + Phosphatidylethanolamine (didodecanoyl, n-C12:0)  (cytosol)
   Genes: BMW98_RS06255

15. Diacylglycerol kinase (n-C14:0) (DAGK140)
   1,2-Diacyl-sn-glycerol (ditetradecanoyl, n-C14:0) + ATP -> ADP + H+ + 1,2-ditetradecanoyl-sn-glycerol 3-phosphate  (cytosol)
   Genes: BMW98_RS14110

16. CDP-diacylglycerol synthetase (n-C14:0) (DASYN140), EC 2.7.7.41
   CTP + H+ + 1,2-ditetradecanoyl-sn-glycerol 3-phosphate -> CDP-1,2-ditetradecanoylglycerol + Diphosphate  (cytosol)
   Genes: BMW98_RS06145 or BMW98_RS06265

17. Phosphatidylserine syntase (n-C14:0) (PSSA140)
   CDP-1,2-ditetradecanoylglycerol + L-Serine -> CMP + H+ + Phosphatidylserine (ditetradecanoyl, n-C14:0)  (cytosol)
   Genes: BMW98_RS18715

18. Phosphatidylserine decarboxylase (n-C14:0) (PSD140)
   H+ + Phosphatidylserine (ditetradecanoyl, n-C14:0) -> CO2 + Phosphatidylethanolamine (ditetradecanoyl, n-C14:0)  (cytosol)
   Genes: BMW98_RS06255

19. Diacylglycerol kinase (n-C14:1) (DAGK141)
   1,2-Diacyl-sn-glycerol (ditetradec-7-enoyl, n-C14:1) + ATP -> ADP + H+ + 1,2-ditetradec-7-enoyl-sn-glycerol 3-phosphate  (cytosol)
   Genes: BMW98_RS14110

20. CDP-diacylglycerol synthetase (n-C14:1) (DASYN141), EC 2.7.7.41
   CTP + H+ + 1,2-ditetradec-7-enoyl-sn-glycerol 3-phosphate -> CDP-1,2-ditetradec-7-enoylglycerol + Diphosphate  (cytosol)
   Genes: BMW98_RS06265

21. CDP-Diacylglycerol pyrophostatase (n-C14:1) (CDAPPA141), EC 3.6.1.26
   CDP-1,2-ditetradec-7-enoylglycerol + H2O -> CMP + 2 H+ + 1,2-ditetradec-7-enoyl-sn-glycerol 3-phosphate  (cytosol)

22. Phosphatidylserine syntase (n-C14:1) (PSSA141)
   CDP-1,2-ditetradec-7-enoylglycerol + L-Serine -> CMP + H+ + Phosphatidylserine (ditetradec-7-enoyl, n-C14:1)  (cytosol)

23. Phosphatidylserine decarboxylase (n-C14:1) (PSD141)
   H+ + Phosphatidylserine (ditetradec-7-enoyl, n-C14:1) -> CO2 + Phosphatidylethanolamine (ditetradec-7-enoyl, n-C14:1)  (cytosol)
   Genes: BMW98_RS06255

24. Diacylglycerol kinase (n-C16:1) (DAGK161)
   1,2-Diacyl-sn-glycerol (dihexadec-9-enoyl, n-C16:1) + ATP -> ADP + H+ + 1,2-dihexadec-9-enoyl-sn-glycerol 3-phosphate  (cytosol)
   Genes: BMW98_RS14110

25. CDP-diacylglycerol synthetase (n-C16:1) (DASYN161), EC 2.7.7.41
   CTP + H+ + 1,2-dihexadec-9-enoyl-sn-glycerol 3-phosphate -> CDP-1,2-dihexadec-9-enoylglycerol + Diphosphate  (cytosol)
   Genes: BMW98_RS06145 or BMW98_RS06265

26. Phosphatidylserine syntase (n-C16:1) (PSSA161), EC 2.7.8.8
   CDP-1,2-dihexadec-9-enoylglycerol + L-Serine -> CMP + H+ + Phosphatidylserine (dihexadec-9-enoyl, n-C16:1)  (cytosol)
   Genes: BMW98_RS18715

27. Phosphatidylserine decarboxylase (n-C16:1) (PSD161), EC 4.1.1.65
   H+ + Phosphatidylserine (dihexadec-9-enoyl, n-C16:1) -> CO2 + Phosphatidylethanolamine (dihexadec-9enoyl, n-C16:1)  (cytosol)
   Genes: BMW98_RS06255

28. Diacylglycerol kinase (n-C18:1) (DAGK181)
   1,2-Diacyl-sn-glycerol (dioctadec-11-enoyl, n-C18:1) + ATP -> ADP + H+ + 1,2-dioctadec-11-enoyl-sn-glycerol 3-phosphate  (cytosol)
   Genes: BMW98_RS14110

29. CDP-diacylglycerol synthetase (n-C18:1) (DASYN181), EC 2.7.7.41
   CTP + H+ + 1,2-dioctadec-11-enoyl-sn-glycerol 3-phosphate -> CDP-1,2-dioctadec-11-enoylglycerol + Diphosphate  (cytosol)
   Genes: BMW98_RS06145 or BMW98_RS06265

30. Phosphatidylserine syntase (n-C18:1) (PSSA181), EC 2.7.8.8
   CDP-1,2-dioctadec-11-enoylglycerol + L-Serine -> CMP + H+ + Phosphatidylserine (dioctadec-11-enoyl, n-C18:1)  (cytosol)
   Genes: BMW98_RS18715

31. Phosphatidylserine decarboxylase (n-C18:1) (PSD181), EC 4.1.1.65
   H+ + Phosphatidylserine (dioctadec-11-enoyl, n-C18:1) -> CO2 + Phosphatidylethanolamine (dioctadec-11-enoyl, n-C18:1)  (cytosol)
   Genes: BMW98_RS06255

32. Glycerophosphodiester phosphodiesterase (Glycerophosphoethanolamine) (GPDDA2), EC 3.1.4.46
   Sn-Glycero-3-phosphoethanolamine + H2O -> Ethanolamine + Glycerol 3-phosphate + H+  (cytosol)
   Genes: BMW98_RS11405 or BMW98_RS11615 or BMW98_RS11650

33. Glycerol-3-phosphate acyltransferase (C12:0) (G3PAT120), EC 2.3.1.15
   Dodecanoyl-ACP (n-C12:0ACP) + Glycerol 3-phosphate -> 1-dodecanoyl-sn-glycerol 3-phosphate + Acyl carrier protein  (cytosol)

34. 1-tetradecanoyl-sn-glycerol 3-phosphate O-acyltransferase (n-C12:0) (AGPAT120), EC 2.3.1.51
   1-dodecanoyl-sn-glycerol 3-phosphate + Dodecanoyl-ACP (n-C12:0ACP) -> Acyl carrier protein + 1,2-didodecanoyl-sn-glycerol 3-phosphate  (cytosol)

35. Glycerol-3-phosphate acyltransferase (C14:0) (G3PAT140), EC 2.3.1.15
   Glycerol 3-phosphate + Myristoyl-ACP (n-C14:0ACP) -> 1-tetradecanoyl-sn-glycerol 3-phosphate + Acyl carrier protein  (cytosol)

36. 1-tetradecanoyl-sn-glycerol 3-phosphate O-acyltransferase (n-C14:0) (AGPAT140), EC 2.3.1.51
   1-tetradecanoyl-sn-glycerol 3-phosphate + Myristoyl-ACP (n-C14:0ACP) -> Acyl carrier protein + 1,2-ditetradecanoyl-sn-glycerol 3-phosphate  (cytosol)

37. Glycerol-3-phosphate acyltransferase (C14:1) (G3PAT141), EC 2.3.1.15
   Glycerol 3-phosphate + Cis-tetradec-7-enoyl-[acyl-carrier protein] (n-C14:1) -> 1-tetradec-7-enoyl-sn-glycerol 3-phosphate + Acyl carrier protein  (cytosol)

38. 1-tetradec-7-enoyl-sn-glycerol 3-phosphate O-acyltransferase (n-C14:1) (AGPAT141), EC 2.3.1.51
   1-tetradec-7-enoyl-sn-glycerol 3-phosphate + Cis-tetradec-7-enoyl-[acyl-carrier protein] (n-C14:1) -> Acyl carrier protein + 1,2-ditetradec-7-enoyl-sn-glycerol 3-phosphate  (cytosol)

39. Glycerol-3-phosphate acyltransferase (C16:0) (G3PAT160), EC 2.3.1.15
   Glycerol 3-phosphate + Palmitoyl-ACP (n-C16:0ACP) -> 1-hexadecanoyl-sn-glycerol 3-phosphate + Acyl carrier protein  (cytosol)

40. 1-hexadecanoyl-sn-glycerol 3-phosphate O-acyltransferase (n-C16:0) (AGPAT160), EC 2.3.1.51
   1-hexadecanoyl-sn-glycerol 3-phosphate + Palmitoyl-ACP (n-C16:0ACP) -> Acyl carrier protein + 1,2-dihexadecanoyl-sn-glycerol 3-phosphate  (cytosol)
   Genes: BMW98_RS00610

41. CDP-diacylglycerol synthetase (n-C16:0) (DASYN160), EC 2.7.7.41
   CTP + H+ + 1,2-dihexadecanoyl-sn-glycerol 3-phosphate -> CDP-1,2-dihexadecanoylglycerol + Diphosphate  (cytosol)
   Genes: BMW98_RS06145 or BMW98_RS06265

42. Phosphatidylserine syntase (n-C16:0) (PSSA160), EC 2.7.8.8
   CDP-1,2-dihexadecanoylglycerol + L-Serine -> CMP + H+ + Phosphatidylserine (dihexadecanoyl, n-C16:0)  (cytosol)
   Genes: BMW98_RS18715

43. Phosphatidylserine decarboxylase (n-C16:0) (PSD160), EC 4.1.1.65
   H+ + Phosphatidylserine (dihexadecanoyl, n-C16:0) -> CO2 + Phosphatidylethanolamine (dihexadecanoyl, n-C16:0)  (cytosol)
   Genes: BMW98_RS06255

44. Phosphatidate phosphatase (n-C16:0) (PAPA160), EC 3.1.3.4
   H2O + 1,2-dihexadecanoyl-sn-glycerol 3-phosphate -> 1,2-Diacyl-sn-glycerol (dihexadecanoyl, n-C16:0) + Phosphate  (cytosol)

45. Diacylglycerol kinase (n-C16:0) (DAGK160), EC 2.7.1.107
   1,2-Diacyl-sn-glycerol (dihexadecanoyl, n-C16:0) + ATP -> ADP + H+ + 1,2-dihexadecanoyl-sn-glycerol 3-phosphate  (cytosol)
   Genes: BMW98_RS14110

46. Glycerol-3-phosphate acyltransferase (C16:1) (G3PAT161), EC 2.3.1.15
   Glycerol 3-phosphate + Cis-hexadec-9-enoyl-[acyl-carrier protein] (n-C16:1) -> 1-hexadec-9-enoyl-sn-glycerol 3-phosphate + Acyl carrier protein  (cytosol)

47. 1-hexadec-7-enoyl-sn-glycerol 3-phosphate O-acyltransferase (n-C16:1) (AGPAT161), EC 2.3.1.51
   1-hexadec-9-enoyl-sn-glycerol 3-phosphate + Cis-hexadec-9-enoyl-[acyl-carrier protein] (n-C16:1) -> Acyl carrier protein + 1,2-dihexadec-9-enoyl-sn-glycerol 3-phosphate  (cytosol)

48. Glycerol-3-phosphate acyltransferase (C18:0) (G3PAT180), EC 2.3.1.15
   Glycerol 3-phosphate + Octadecanoyl-ACP (n-C18:0ACP) -> 1-octadecanoyl-sn-glycerol 3-phosphate + Acyl carrier protein  (cytosol)

49. 1-octadecanoyl-sn-glycerol 3-phosphate O-acyltransferase (n-C18:0) (AGPAT180), EC 2.3.1.51
   1-octadecanoyl-sn-glycerol 3-phosphate + Octadecanoyl-ACP (n-C18:0ACP) -> Acyl carrier protein + 1,2-dioctadecanoyl-sn-glycerol 3-phosphate  (cytosol)

50. CDP-diacylglycerol synthetase (n-C18:0) (DASYN180), EC 2.7.7.41
   CTP + H+ + 1,2-dioctadecanoyl-sn-glycerol 3-phosphate -> CDP-1,2-dioctadecanoylglycerol + Diphosphate  (cytosol)
   Genes: BMW98_RS06145 or BMW98_RS06265

51. Phosphatidylserine syntase (n-C18:0) (PSSA180), EC 2.7.8.8
   CDP-1,2-dioctadecanoylglycerol + L-Serine -> CMP + H+ + Phosphatidylserine (dioctadecanoyl, n-C18:0)  (cytosol)
   Genes: BMW98_RS18715

52. Phosphatidylserine decarboxylase (n-C18:0) (PSD180), EC 4.1.1.65
   H+ + Phosphatidylserine (dioctadecanoyl, n-C18:0) -> CO2 + Phosphatidylethanolamine (dioctadecanoyl, n-C18:0)  (cytosol)
   Genes: BMW98_RS06255

53. Glycerol-3-phosphate acyltransferase (C18:1) (G3PAT181), EC 2.3.1.15
   Glycerol 3-phosphate + Cis-octadec-11-enoyl-[acyl-carrier protein] (n-C18:1) -> 1-octadec-11-enoyl-sn-glycerol 3-phosphate + Acyl carrier protein  (cytosol)

54. 1-octadec-7-enoyl-sn-glycerol 3-phosphate O-acyltransferase (n-C18:1) (AGPAT181), EC 2.3.1.51
   1-octadec-11-enoyl-sn-glycerol 3-phosphate + Cis-octadec-11-enoyl-[acyl-carrier protein] (n-C18:1) -> Acyl carrier protein + 1,2-dioctadec-11-enoyl-sn-glycerol 3-phosphate  (cytosol)

55. Glycerol-3-phosphate dehydrogenase (NAD) (G3PD1), EC 1.1.1.94
   Glycerol 3-phosphate + NAD+ <-> Dihydroxyacetone phosphate + H+ + NADH  (cytosol)
   Genes: lhgO or WP_090261028.1

56. Glycerophosphodiester phosphodiesterase (Glycerophosphoglycerol) (GPDDA4), EC 3.1.4.46
   Glycerophosphoglycerol + H2O -> Glycerol + Glycerol 3-phosphate + H+  (cytosol)
   Genes: BMW98_RS11405 or BMW98_RS11615 or BMW98_RS11650

57. Phosphatidate phosphatase (periplasmic, n-C12:0) (PAPA120pp)
   H2O + 1,2-didodecanoyl-sn-glycerol 3-phosphate -> 1,2-Diacyl-sn-glycerol (didodecanoyl, n-C12:0) + Phosphate  (periplasm)

58. Phosphatidate phosphatase (periplasmic, n-C14:0) (PAPA140pp)
   H2O + 1,2-ditetradecanoyl-sn-glycerol 3-phosphate -> 1,2-Diacyl-sn-glycerol (ditetradecanoyl, n-C14:0) + Phosphate  (periplasm)

59. Phosphatidate phosphatase (periplasmic, n-C14:1) (PAPA141pp)
   H2O + 1,2-ditetradec-7-enoyl-sn-glycerol 3-phosphate -> 1,2-Diacyl-sn-glycerol (ditetradec-7-enoyl, n-C14:1) + Phosphate  (periplasm)

60. Phospholipase A1 (phosphatidylglycerol, n-C14:0) (periplasm) (PLIPA1G140pp)
   H2O + Phosphatidylglycerol (ditetradecanoyl, n-C14:0) -> 2-Acyl-sn-glycero-3-phosphoglycerol (n-C14:0) + H+ + Tetradecanoate (n-C14:0)  (periplasm)

61. Phospholipase A1 (phosphatidylglycerol, n-C14:1) (periplasm) (PLIPA1G141pp)
   H2O + Phosphatidylglycerol (ditetradec-7-enoyl, n-C14:1) -> 2-Acyl-sn-glycero-3-phosphoglycerol (n-C14:1) + H+ + Tetradecenoate (n-C14:1)  (periplasm)

62. Phospholipase A1 (phosphatidylglycerol, n-C16:0) (periplasm) (PLIPA1G160pp)
   H2O + Phosphatidylglycerol (dihexadecanoyl, n-C16:0) -> 2-Acyl-sn-glycero-3-phosphoglycerol (n-C16:0) + H+ + Hexadecanoate (n-C16:0)  (periplasm)

63. Phospholipase A1 (phosphatidylglycerol, n-C16:1) (periplasm) (PLIPA1G161pp)
   H2O + Phosphatidylglycerol (dihexadec-9-enoyl, n-C16:1) -> 2-Acyl-sn-glycero-3-phosphoglycerol (n-C16:1) + H+ + Hexadecenoate (n-C16:1)  (periplasm)

64. Phospholipase A1 (phosphatidylglycerol, n-C18:0) (periplasm) (PLIPA1G180pp)
   H2O + Phosphatidylglycerol (dioctadecanoyl, n-C18:0) -> 2-Acyl-sn-glycero-3-phosphoglycerol (n-C18:0) + H+ + Octadecanoate (n-C18:0)  (periplasm)

65. Phospholipase A1 (phosphatidylglycerol, n-C18:1) (periplasm) (PLIPA1G181pp)
   H2O + Phosphatidylglycerol (dioctadec-11-enoyl, n-C18:1) -> 2-Acyl-sn-glycero-3-phosphoglycerol (n-C18:1) + H+ + Octadecenoate (n-C18:1)  (periplasm)

66. Phospholipase A2 (phosphatidate, n-C12:0) (periplasm) (PLIPA2A120pp), EC 3.1.1.4
   H2O + 1,2-didodecanoyl-sn-glycerol 3-phosphate -> 1-dodecanoyl-sn-glycerol 3-phosphate + Dodecanoate (n-C12:0) + H+  (periplasm)

67. Lysophospholipase L1 (2-acylglycerophosphotidate, n-C12:0) (periplasm) (LPLIPAL1A120pp), EC 3.1.1.5
   1-dodecanoyl-sn-glycerol 3-phosphate + H2O -> Dodecanoate (n-C12:0) + Glycerol 3-phosphate + H+  (periplasm)
   Genes: BMW98_RS05460

68. Phospholipase A2 (phosphatidate, n-C14:0) (periplasm) (PLIPA2A140pp), EC 3.1.1.4
   H2O + 1,2-ditetradecanoyl-sn-glycerol 3-phosphate -> 1-tetradecanoyl-sn-glycerol 3-phosphate + H+ + Tetradecanoate (n-C14:0)  (periplasm)

69. Lysophospholipase L1 (2-acylglycerophosphotidate, n-C14:0) (periplasm) (LPLIPAL1A140pp), EC 3.1.1.5
   1-tetradecanoyl-sn-glycerol 3-phosphate + H2O -> Glycerol 3-phosphate + H+ + Tetradecanoate (n-C14:0)  (periplasm)
   Genes: BMW98_RS05460

70. Phospholipase A2 (phosphatidate, n-C14:1) (periplasm) (PLIPA2A141pp), EC 3.1.1.4
   H2O + 1,2-ditetradec-7-enoyl-sn-glycerol 3-phosphate -> 1-tetradec-7-enoyl-sn-glycerol 3-phosphate + H+ + Tetradecenoate (n-C14:1)  (periplasm)

71. Lysophospholipase L1 (2-acylglycerophosphotidate, n-C14:1) (periplasm) (LPLIPAL1A141pp), EC 3.1.1.5
   1-tetradec-7-enoyl-sn-glycerol 3-phosphate + H2O -> Glycerol 3-phosphate + H+ + Tetradecenoate (n-C14:1)  (periplasm)
   Genes: BMW98_RS05460

72. Phospholipase A2 (phosphatidate, n-C16:0) (periplasm) (PLIPA2A160pp), EC 3.1.1.4
   H2O + 1,2-dihexadecanoyl-sn-glycerol 3-phosphate -> 1-hexadecanoyl-sn-glycerol 3-phosphate + H+ + Hexadecanoate (n-C16:0)  (periplasm)

73. Lysophospholipase L1 (2-acylglycerophosphotidate, n-C16:0) (periplasm) (LPLIPAL1A160pp), EC 3.1.1.5
   1-hexadecanoyl-sn-glycerol 3-phosphate + H2O -> Glycerol 3-phosphate + H+ + Hexadecanoate (n-C16:0)  (periplasm)
   Genes: BMW98_RS05460

74. Phospholipase A2 (phosphatidate, n-C16:1) (periplasm) (PLIPA2A161pp)
   H2O + 1,2-dihexadec-9-enoyl-sn-glycerol 3-phosphate -> 1-hexadec-9-enoyl-sn-glycerol 3-phosphate + H+ + Hexadecenoate (n-C16:1)  (periplasm)

75. Lysophospholipase L1 (2-acylglycerophosphotidate, n-C16:1) (periplasm) (LPLIPAL1A161pp)
   1-hexadec-9-enoyl-sn-glycerol 3-phosphate + H2O -> Glycerol 3-phosphate + H+ + Hexadecenoate (n-C16:1)  (periplasm)
   Genes: BMW98_RS05460

76. Phospholipase A2 (phosphatidate, n-C18:0) (periplasm) (PLIPA2A180pp), EC 3.1.1.4
   H2O + 1,2-dioctadecanoyl-sn-glycerol 3-phosphate -> 1-octadecanoyl-sn-glycerol 3-phosphate + H+ + Octadecanoate (n-C18:0)  (periplasm)

77. Lysophospholipase L1 (2-acylglycerophosphotidate, n-C18:0) (periplasm) (LPLIPAL1A180pp), EC 3.1.1.5
   1-octadecanoyl-sn-glycerol 3-phosphate + H2O -> Glycerol 3-phosphate + H+ + Octadecanoate (n-C18:0)  (periplasm)
   Genes: BMW98_RS05460

78. Phospholipase A2 (phosphatidate, n-C18:1) (periplasm) (PLIPA2A181pp)
   H2O + 1,2-dioctadec-11-enoyl-sn-glycerol 3-phosphate -> 1-octadec-11-enoyl-sn-glycerol 3-phosphate + H+ + Octadecenoate (n-C18:1)  (periplasm)

79. Lysophospholipase L1 (2-acylglycerophosphotidate, n-C18:1) (periplasm) (LPLIPAL1A181pp)
   1-octadec-11-enoyl-sn-glycerol 3-phosphate + H2O -> Glycerol 3-phosphate + H+ + Octadecenoate (n-C18:1)  (periplasm)
   Genes: BMW98_RS05460

80. Phospholipase A2 (phosphatidylethanolamine, n-C12:0) (periplasm) (PLIPA2E120pp)
   H2O + Phosphatidylethanolamine (didodecanoyl, n-C12:0) -> 1-Acyl-sn-glycero-3-phosphoethanolamine (n-C12:0) + Dodecanoate (n-C12:0) + H+  (periplasm)

81. Lysophospholipase L1 (2-acylglycerophosphoethanolamine, n-C12:0) (periplasm) (LPLIPAL1E120pp)
   1-Acyl-sn-glycero-3-phosphoethanolamine (n-C12:0) + H2O -> Dodecanoate (n-C12:0) + Sn-Glycero-3-phosphoethanolamine + H+  (periplasm)
   Genes: BMW98_RS05460

82. Phospholipase A2 (phosphatidylethanolamine, n-C14:0) (periplasm) (PLIPA2E140pp)
   H2O + Phosphatidylethanolamine (ditetradecanoyl, n-C14:0) -> 1-Acyl-sn-glycero-3-phosphoethanolamine (n-C14:0) + H+ + Tetradecanoate (n-C14:0)  (periplasm)

83. Lysophospholipase L1 (2-acylglycerophosphoethanolamine, n-C14:0) (periplasm) (LPLIPAL1E140pp)
   1-Acyl-sn-glycero-3-phosphoethanolamine (n-C14:0) + H2O -> Sn-Glycero-3-phosphoethanolamine + H+ + Tetradecanoate (n-C14:0)  (periplasm)
   Genes: BMW98_RS05460

84. Phospholipase A2 (phosphatidylethanolamine, n-C14:1) (periplasm) (PLIPA2E141pp)
   H2O + Phosphatidylethanolamine (ditetradec-7-enoyl, n-C14:1) -> 1-Acyl-sn-glycero-3-phosphoethanolamine (n-C14:1) + H+ + Tetradecenoate (n-C14:1)  (periplasm)

85. Lysophospholipase L1 (2-acylglycerophosphoethanolamine, n-C14:1) (periplasm) (LPLIPAL1E141pp)
   1-Acyl-sn-glycero-3-phosphoethanolamine (n-C14:1) + H2O -> Sn-Glycero-3-phosphoethanolamine + H+ + Tetradecenoate (n-C14:1)  (periplasm)
   Genes: BMW98_RS05460

86. Phospholipase A2 (phosphatidylethanolamine, n-C16:0) (periplasm) (PLIPA2E160pp)
   H2O + Phosphatidylethanolamine (dihexadecanoyl, n-C16:0) -> 1-Acyl-sn-glycero-3-phosphoethanolamine (n-C16:0) + H+ + Hexadecanoate (n-C16:0)  (periplasm)

87. Lysophospholipase L1 (2-acylglycerophosphoethanolamine, n-C16:0) (periplasm) (LPLIPAL1E160pp)
   1-Acyl-sn-glycero-3-phosphoethanolamine (n-C16:0) + H2O -> Sn-Glycero-3-phosphoethanolamine + H+ + Hexadecanoate (n-C16:0)  (periplasm)
   Genes: BMW98_RS05460

88. Phospholipase A2 (phosphatidylethanolamine, n-C18:0) (periplasm) (PLIPA2E180pp)
   H2O + Phosphatidylethanolamine (dioctadecanoyl, n-C18:0) -> 1-Acyl-sn-glycero-3-phosphoethanolamine (n-C18:0) + H+ + Octadecanoate (n-C18:0)  (periplasm)

89. Lysophospholipase L1 (2-acylglycerophosphoethanolamine, n-C18:0) (periplasm) (LPLIPAL1E180pp)
   1-Acyl-sn-glycero-3-phosphoethanolamine (n-C18:0) + H2O -> Sn-Glycero-3-phosphoethanolamine + H+ + Octadecanoate (n-C18:0)  (periplasm)
   Genes: BMW98_RS05460

90. Phospholipase A2 (phosphatidylethanolamine, n-C18:1) (periplasm) (PLIPA2E181pp)
   H2O + Phosphatidylethanolamine (dioctadec-11-enoyl, n-C18:1) -> 1-Acyl-sn-glycero-3-phosphoethanolamine (n-C18:1) + H+ + Octadecenoate (n-C18:1)  (periplasm)

91. Lysophospholipase L1 (2-acylglycerophosphoethanolamine, n-C18:1) (periplasm) (LPLIPAL1E181pp)
   1-Acyl-sn-glycero-3-phosphoethanolamine (n-C18:1) + H2O -> Sn-Glycero-3-phosphoethanolamine + H+ + Octadecenoate (n-C18:1)  (periplasm)
   Genes: BMW98_RS05460

92. Phospholipase A2 (phosphatidylglycerol, n-C12:0) (periplasm) (PLIPA2G120pp)
   H2O + Phosphatidylglycerol (didodecanoyl, n-C12:0) -> 1-Acyl-sn-glycero-3-phosphoglycerol (n-C12:0) + Dodecanoate (n-C12:0) + H+  (periplasm)

93. Lysophospholipase L1 (2-acylglycerophosphoglycerol, n-C12:0) (periplasm) (LPLIPAL1G120pp)
   1-Acyl-sn-glycero-3-phosphoglycerol (n-C12:0) + H2O -> Dodecanoate (n-C12:0) + Glycerophosphoglycerol + H+  (periplasm)
   Genes: BMW98_RS05460

Genes: BMW98_RS00610, BMW98_RS06000, BMW98_RS14110, BMW98_RS06145, BMW98_RS06265, lhgO, WP_090261028.1, BMW98_RS11405, BMW98_RS11615, BMW98_RS11650, BMW98_RS05460, BMW98_RS06255, BMW98_RS18715